A KEGG organism pathway
Organism: Yersinia pseudotuberculosis IP 32953 (serotype 1) (Prokaryotes > Bacteria > Enterobacteria > Yersinia)
The steps and any description are KEGG's general ones. This genome's genes are matched to them by orthology.

[Reactions]
- 3-[(3aS,4S,5R,7aS)-5-Hydroxy-7a-methyl-1-oxooctahydro-1H-inden-4-yl]-3-oxopropanoyl-CoA => Acetyl-CoA + (3aS,4S,5R,7aS)-5-Hydroxy-7a-methyl-1-oxooctahydro-1H-indene-4-carboxyl-CoA. 3-[(3aS,4S,5R,7aS)-5-Hydroxy-7a-methyl-1-oxooctahydro-1H-inden-4-yl]-3-oxopropanoyl-CoA + CoA <=> (3aS,4S,5R,7aS)-5-Hydroxy-7a-methyl-1-oxooctahydro-1H-indene-4-carboxyl-CoA + Acetyl-CoA (R13479, EC 2.3.1.16). Catalysed by acetyl-CoA acyltransferase: fadA (BZ17_2317), fadI (BZ17_4002).
- 9-Carboxy-6-methyl-3,7-dioxononanoyl-CoA => Acetyl-CoA + 7-Carboxy-4-methyl-5-oxoheptanoyl-CoA. 9-Carboxy-6-methyl-3,7-dioxononanoyl-CoA + CoA <=> 7-Carboxy-4-methyl-5-oxoheptanoyl-CoA + Acetyl-CoA (R13483, EC 2.3.1.16). Catalysed by acetyl-CoA acyltransferase: fadA, fadI.
- 3,24-Dioxocholest-4-en-26-oyl-CoA => Propanoyl-CoA + 3-Oxochol-4-en-24-oyl-CoA. 3,24-Dioxocholest-4-en-26-oyl-CoA + CoA <=> 3-Oxochol-4-en-24-oyl-CoA + Propanoyl-CoA (R13467, EC 2.3.1.16). Catalysed by acetyl-CoA acyltransferase: fadA, fadI.
- 3,22-Dioxochol-4-en-24-oyl-CoA => Acetyl-CoA + 3-Oxopregnene-20-carboxyl-CoA. 3,22-Dioxochol-4-en-24-oyl-CoA + CoA <=> 3-Oxopregnene-20-carboxyl-CoA + Acetyl-CoA (R13471, EC 2.3.1.16). Catalysed by acetyl-CoA acyltransferase: fadA, fadI.

This pathway is Steroid degradation - Yersinia pseudotuberculosis IP 32953 (serotype 1).
KEGG pathway ypo00984
Class: Metabolism > Xenobiotics biodegradation and metabolism
